Biosynthesis of secondary metabolites - Stanieria sp. NIES-3757 (part 2 of 3)
KEGG pathway stan01110
Organism: Stanieria sp. NIES-3757 (Prokaryotes > Bacteria > Cyanobacteriota > Stanieria)
Derived from the reference map by orthology, which does not show that the pathway is active here.

[Histidine biosynthesis, PRPP => histidine (module M00026, partly present)]
Step 3: Phosphoribosyl-AMP <=> 5-(5-Phospho-D-ribosylaminoformimino)-1-(5-phosphoribosyl)-imidazole-4-carboxamide. Phosphoribosyl-AMP + H2O <=> 5-(5-Phospho-D-ribosylaminoformimino)-1-(5-phosphoribosyl)-imidazole-4-carboxamide (R04037, EC 3.5.4.19). Catalysed by phosphoribosyl-AMP cyclohydrolase / phosphoribosyl-ATP pyrophosphohydrolase: STA3757_22900.
Step 4: 5-(5-Phospho-D-ribosylaminoformimino)-1-(5-phosphoribosyl)-imidazole-4-carboxamide <=> N-(5'-Phospho-D-1'-ribulosylformimino)-5-amino-1-(5''-phospho-D-ribosyl)-4-imidazolecarboxamide (R04640, EC 5.3.1.16). Catalysed by phosphoribosylformimino-5-aminoimidazole carboxamide ribotide isomerase: STA3757_05100.
Step 5: N-(5'-Phospho-D-1'-ribulosylformimino)-5-amino-1-(5''-phospho-D-ribosyl)-4-imidazolecarboxamide <=> D-erythro-1-(Imidazol-4-yl)glycerol 3-phosphate. N-(5'-Phospho-D-1'-ribulosylformimino)-5-amino-1-(5''-phospho-D-ribosyl)-4-imidazolecarboxamide + L-Glutamine <=> D-erythro-1-(Imidazol-4-yl)glycerol 3-phosphate + 1-(5'-Phosphoribosyl)-5-amino-4-imidazolecarboxamide + L-Glutamate (R04558, EC 4.3.2.10). Catalysed by imidazole glycerol-phosphate synthase subunit HisF: STA3757_28530; imidazole glycerol-phosphate synthase subunit HisH: STA3757_45390.
Step 6: D-erythro-1-(Imidazol-4-yl)glycerol 3-phosphate <=> 3-(Imidazol-4-yl)-2-oxopropyl phosphate. D-erythro-1-(Imidazol-4-yl)glycerol 3-phosphate <=> 3-(Imidazol-4-yl)-2-oxopropyl phosphate + H2O (R03457, EC 4.2.1.19). Catalysed by imidazoleglycerol-phosphate dehydratase: hisB (STA3757_19470).
Step 7: 3-(Imidazol-4-yl)-2-oxopropyl phosphate <=> L-Histidinol phosphate. L-Histidinol phosphate + 2-Oxoglutarate <=> 3-(Imidazol-4-yl)-2-oxopropyl phosphate + L-Glutamate (R03243, EC 2.6.1.9). Catalysed by histidinol-phosphate aminotransferase: STA3757_06580, STA3757_45970.
Step 8: L-Histidinol phosphate <=> L-Histidinol. Reaction R03013. No gene is listed for this step.
Step 9: L-Histidinol <=> L-Histidinal. L-Histidinol + NAD+ <=> L-Histidinal + NADH + H+ (R03012, EC 1.1.1.23). Catalysed by histidinol dehydrogenase: hisD (STA3757_40210).
Step 10: L-Histidinal <=> L-Histidine. L-Histidinal + H2O + NAD+ <=> L-Histidine + NADH + H+ (R01163, EC 1.1.1.23). Catalysed by histidinol dehydrogenase: hisD.

[Photorespiration (module M00532, partly present)]
Step 1: D-Ribulose 1,5-bisphosphate <=> 2-Phosphoglycolate + 3-Phospho-D-glycerate. D-Ribulose 1,5-bisphosphate + Oxygen <=> 3-Phospho-D-glycerate + 2-Phosphoglycolate (R03140, EC 4.1.1.39). Catalysed by ribulose-bisphosphate carboxylase large chain: rbcL (STA3757_22870); ribulose-bisphosphate carboxylase small chain: rbcS (STA3757_22890).
Step 2: 2-Phosphoglycolate <=> Glycolate. 2-Phosphoglycolate + H2O <=> Glycolate + Orthophosphate (R01334, EC 3.1.3.18). Catalysed by phosphoglycolate phosphatase: STA3757_29690, STA3757_31570.
Step 3: Glycolate + Oxygen <=> Glyoxylate + Hydrogen peroxide (R00475, EC 1.1.3.15). Catalysed by glycolate dehydrogenase FAD-linked subunit: STA3757_13550; glycolate dehydrogenase FAD-binding subunit: STA3757_29220; glycolate dehydrogenase iron-sulfur subunit: STA3757_29230.
Step 4: Hydrogen peroxide <=> Oxygen. Reaction R00009. No gene is listed for this step.
Step 5: From the product of step 3: Glyoxylate + L-Glutamate <=> 2-Oxoglutarate + Glycine. Glycine + 2-Oxoglutarate <=> Glyoxylate + L-Glutamate (R00372, EC 2.6.1.44). Catalysed by alanine-glyoxylate transaminase / serine-glyoxylate transaminase / serine-pyruvate transaminase: STA3757_26280.
* Alternative to step 5: Glyoxylate => Glycine. L-Alanine + Glyoxylate <=> Pyruvate + Glycine (R00369, EC 2.6.1.44). Catalysed by alanine-glyoxylate transaminase / serine-glyoxylate transaminase / serine-pyruvate transaminase: STA3757_26280.
Step 6: Glycine <=> L-Serine. 5,10-Methylenetetrahydrofolate + Glycine + H2O <=> Tetrahydrofolate + L-Serine (R00945, EC 2.1.2.1). Catalysed by glycine hydroxymethyltransferase: glyA (STA3757_31750).
Step 7: L-Serine + Glyoxylate <=> Hydroxypyruvate + Glycine (R00588, EC 2.6.1.45). Catalysed by alanine-glyoxylate transaminase / serine-glyoxylate transaminase / serine-pyruvate transaminase: STA3757_26280.
Step 8: Hydroxypyruvate <=> D-Glycerate. D-Glycerate + NAD+ <=> Hydroxypyruvate + NADH + H+ (R01388, EC 1.1.1.26). Catalysed by glyoxylate reductase: STA3757_17980.
Step 9: D-Glycerate <=> 3-Phospho-D-glycerate. ATP + D-Glycerate <=> ADP + 3-Phospho-D-glycerate (R01514, EC 2.7.1.31). Catalysed by D-glycerate 3-kinase: STA3757_33470.
Step 10: From the product of step 7: Glycine <=> Ammonia. Glycine + Tetrahydrofolate + NAD+ <=> 5,10-Methylenetetrahydrofolate + Ammonia + CO2 + NADH + H+ (R01221, EC 1.4.1.27). Catalysed by glycine cleavage system P protein (glycine dehydrogenase): STA3757_11060; dihydrolipoyl dehydrogenase: STA3757_23280; glycine cleavage system T protein (aminomethyltransferase): STA3757_09290; glycine cleavage system H protein: STA3757_11050.

[Riboflavin biosynthesis, plants and bacteria, GTP => riboflavin/FMN/FAD (module M00125, partly present)]
Step 1: GTP <=> 2,5-Diamino-6-(5-phospho-D-ribosylamino)pyrimidin-4(3H)-one. GTP + 4 H2O <=> Formate + 2,5-Diamino-6-(5-phospho-D-ribosylamino)pyrimidin-4(3H)-one + 2 Orthophosphate (R00425, EC 3.5.4.25). Catalysed by 3,4-dihydroxy 2-butanone 4-phosphate synthase / GTP cyclohydrolase II: ribA (STA3757_41000).
Step 2: 2,5-Diamino-6-(5-phospho-D-ribosylamino)pyrimidin-4(3H)-one <=> 5-Amino-6-(5'-phosphoribosylamino)uracil. 2,5-Diamino-6-(5-phospho-D-ribosylamino)pyrimidin-4(3H)-one + H2O <=> 5-Amino-6-(5'-phosphoribosylamino)uracil + Ammonia (R03459, EC 3.5.4.26). Catalysed by diaminohydroxyphosphoribosylaminopyrimidine deaminase / 5-amino-6-(5-phosphoribosylamino)uracil reductase: STA3757_23570.
Step 3: 5-Amino-6-(5'-phosphoribosylamino)uracil <=> 5-Amino-6-(5'-phospho-D-ribitylamino)uracil. 5-Amino-6-(5'-phospho-D-ribitylamino)uracil + NADP+ <=> 5-Amino-6-(5'-phosphoribosylamino)uracil + NADPH + H+ (R03458, EC 1.1.1.193). Catalysed by diaminohydroxyphosphoribosylaminopyrimidine deaminase / 5-amino-6-(5-phosphoribosylamino)uracil reductase: STA3757_23570.
Step 4: 5-Amino-6-(5'-phospho-D-ribitylamino)uracil <=> 5-Amino-6-(1-D-ribitylamino)uracil. Reaction R07280. No gene is listed for this step.
Step 5: New starting compound: D-Ribulose 5-phosphate <=> L-3,4-Dihydroxybutan-2-one 4-phosphate. D-Ribulose 5-phosphate <=> L-3,4-Dihydroxybutan-2-one 4-phosphate + Formate (R07281, EC 4.1.99.12). Catalysed by 3,4-dihydroxy 2-butanone 4-phosphate synthase / GTP cyclohydrolase II: ribA.
Step 6: 5-Amino-6-(1-D-ribitylamino)uracil + L-3,4-Dihydroxybutan-2-one 4-phosphate <=> 6,7-Dimethyl-8-(D-ribityl)lumazine. 5-Amino-6-(1-D-ribitylamino)uracil + L-3,4-Dihydroxybutan-2-one 4-phosphate <=> 6,7-Dimethyl-8-(D-ribityl)lumazine + 2 H2O + Orthophosphate (R04457, EC 2.5.1.78). Catalysed by 6,7-dimethyl-8-ribityllumazine synthase: STA3757_48140.
Step 7: 6,7-Dimethyl-8-(D-ribityl)lumazine <=> Riboflavin. 2 6,7-Dimethyl-8-(D-ribityl)lumazine <=> Riboflavin + 5-Amino-6-(1-D-ribitylamino)uracil (R00066, EC 2.5.1.9). Catalysed by riboflavin synthase: STA3757_33270.
Step 8: Riboflavin <=> FMN. ATP + Riboflavin <=> ADP + FMN (R00549, EC 2.7.1.26). Catalysed by riboflavin kinase / FMN adenylyltransferase: STA3757_44060.
Step 9: FMN <=> FAD. ATP + FMN <=> Diphosphate + FAD (R00161, EC 2.7.7.2). Catalysed by riboflavin kinase / FMN adenylyltransferase: STA3757_44060.

[Shikimate pathway, phosphoenolpyruvate + erythrose-4P => chorismate (module M00022, partly present)]
Step 1: Phosphoenolpyruvate + D-Erythrose 4-phosphate <=> 2-Dehydro-3-deoxy-D-arabino-heptonate 7-phosphate. Phosphoenolpyruvate + D-Erythrose 4-phosphate + H2O <=> 2-Dehydro-3-deoxy-D-arabino-heptonate 7-phosphate + Orthophosphate (R01826, EC 2.5.1.54). Catalysed by 3-deoxy-7-phosphoheptulonate synthase: STA3757_10770; 3-deoxy-7-phosphoheptulonate synthase: STA3757_22240, STA3757_36970.
Step 2: 2-Dehydro-3-deoxy-D-arabino-heptonate 7-phosphate <=> 3-Dehydroquinate. 2-Dehydro-3-deoxy-D-arabino-heptonate 7-phosphate <=> 3-Dehydroquinate + Orthophosphate (R03083, EC 4.2.3.4). Catalysed by 3-dehydroquinate synthase: STA3757_03270.
Step 3: 3-Dehydroquinate <=> 3-Dehydroshikimate. 3-Dehydroquinate <=> 3-Dehydroshikimate + H2O (R03084, EC 4.2.1.10). Catalysed by 3-dehydroquinate dehydratase II: STA3757_39820.
Step 4: 3-Dehydroshikimate <=> Shikimate. Reaction R02413. No gene is listed for this step.
Step 5: Shikimate <=> Shikimate 3-phosphate. ATP + Shikimate <=> ADP + Shikimate 3-phosphate (R02412, EC 2.7.1.71). Catalysed by shikimate kinase: STA3757_28300.
Step 6: Shikimate 3-phosphate <=> 5-O-(1-Carboxyvinyl)-3-phosphoshikimate. Phosphoenolpyruvate + Shikimate 3-phosphate <=> Orthophosphate + 5-O-(1-Carboxyvinyl)-3-phosphoshikimate (R03460, EC 2.5.1.19). Catalysed by 3-phosphoshikimate 1-carboxyvinyltransferase: STA3757_09300, STA3757_10420.
Step 7: 5-O-(1-Carboxyvinyl)-3-phosphoshikimate <=> Chorismate. 5-O-(1-Carboxyvinyl)-3-phosphoshikimate <=> Chorismate + Orthophosphate (R01714, EC 4.2.3.5). Catalysed by chorismate synthase: STA3757_24070.

[Pantothenate biosynthesis, valine/L-aspartate => pantothenate (module M00119, partly present)]
Step 1: L-Valine <=> 3-Methyl-2-oxobutanoic acid. Reaction R01214 (ilvE), as in step 5 of module M00019.
Step 2: 3-Methyl-2-oxobutanoic acid <=> 2-Dehydropantoate. 5,10-Methylenetetrahydrofolate + 3-Methyl-2-oxobutanoic acid + H2O <=> Tetrahydrofolate + 2-Dehydropantoate (R01226, EC 2.1.2.11). Catalysed by 3-methyl-2-oxobutanoate hydroxymethyltransferase: STA3757_12150.
Step 3: 2-Dehydropantoate <=> (R)-Pantoate. Reaction R02472. No gene is listed for this step.
Step 4: New starting compound: L-Aspartate <=> beta-Alanine. L-Aspartate <=> beta-Alanine + CO2 (R00489, EC 4.1.1.11). Catalysed by aspartate 1-decarboxylase: STA3757_19130.
Step 5: (R)-Pantoate + beta-Alanine <=> Pantothenate. ATP + (R)-Pantoate + beta-Alanine <=> AMP + Diphosphate + Pantothenate (R02473, EC 6.3.2.1). Catalysed by pantoate ligase / CMP/dCMP kinase: STA3757_31830.

[Phenylalanine biosynthesis, chorismate => phenylpyruvate => phenylalanine (module M00024, partly present)]
Step 1: Chorismate <=> Prephenate (R01715, EC 5.4.99.5). Catalysed by chorismate mutase: STA3757_40010; chorismate mutase / prephenate dehydrogenase: STA3757_22300.
Step 2: Prephenate <=> Phenylpyruvate. Prephenate <=> Phenylpyruvate + H2O + CO2 (R01373, EC 4.2.1.51). Catalysed by prephenate dehydratase: STA3757_00250.
Step 3: Phenylpyruvate <=> L-Phenylalanine. L-Phenylalanine + 2-Oxoglutarate <=> Phenylpyruvate + L-Glutamate (R00694, EC 2.6.1.1, 2.6.1.9). Catalysed by aspartate aminotransferase: STA3757_04780; histidinol-phosphate aminotransferase: STA3757_06580, STA3757_45970.

[Further reactions]
* trans,trans-Farnesyl diphosphate <=> Presqualene diphosphate. 2 trans,trans-Farnesyl diphosphate <=> Diphosphate + Presqualene diphosphate (R00702, EC 2.5.1.21). Catalysed by farnesyl-diphosphate farnesyltransferase: STA3757_45920.
* Presqualene diphosphate <=> Squalene. Presqualene diphosphate + NADPH + H+ <=> Diphosphate + Squalene + NADP+ (R02872, EC 2.5.1.21). Catalysed by farnesyl-diphosphate farnesyltransferase: STA3757_45920.
* L-Phenylalanine <=> trans-Cinnamate. L-Phenylalanine <=> trans-Cinnamate + Ammonia (R00697, EC 4.3.1.24). Catalysed by phenylalanine ammonia-lyase: STA3757_22250.
* Acetyl-CoA <=> Acetoacetyl-CoA. 2 Acetyl-CoA <=> CoA + Acetoacetyl-CoA (R00238, EC 2.3.1.9). Catalysed by acetyl-CoA C-acetyltransferase: STA3757_35900.
* trans-Anhydromevalonate 5-phosphate <=> Isopentenyl phosphate. trans-Anhydromevalonate 5-phosphate <=> Isopentenyl phosphate + CO2 (R12895, EC 4.1.1.126). Catalysed by flavin prenyltransferase: STA3757_28260.
* Chorismate <=> 4-Hydroxybenzoate. 4-Hydroxybenzoate + Pyruvate <=> Chorismate (R01302, EC 4.1.3.40). Catalysed by chorismate lyase: STA3757_19480.
* 4-Hydroxybenzoate + all-trans-Polyprenyl diphosphate <=> 4-Hydroxy-3-polyprenylbenzoate. all-trans-Polyprenyl diphosphate + 4-Hydroxybenzoate <=> 4-Hydroxy-3-polyprenylbenzoate + Diphosphate (R05000, EC 2.5.1.39). Catalysed by 4-hydroxybenzoate polyprenyltransferase: STA3757_46940.
* 4-Hydroxy-3-polyprenylbenzoate <=> 2-Polyprenylphenol. 2-Polyprenylphenol + CO2 <=> 4-Hydroxy-3-polyprenylbenzoate (R04985, EC 4.1.1.98). Catalysed by 4-hydroxy-3-polyprenylbenzoate decarboxylase: STA3757_04850; flavin prenyltransferase: STA3757_28260.
* 2-Polyprenyl-6-methoxyphenol <=> 2-Methoxy-6-all-trans-polyprenyl-1,4-benzoquinol. 2-Polyprenyl-6-methoxyphenol + Oxygen <=> 2-Methoxy-6-all-trans-polyprenyl-1,4-benzoquinol + H2O (R12658, EC 1.14.13.-). Catalysed by 2-octaprenyl-6-methoxyphenol hydroxylase: STA3757_34120.
* D-Fructose 6-phosphate <=> D-Mannose 6-phosphate. D-Mannose 6-phosphate <=> D-Fructose 6-phosphate (R00772, EC 5.3.1.8). Catalysed by mannose-6-phosphate isomerase: STA3757_00330, manA2 (STA3757_20840).
* D-Mannose 6-phosphate <=> D-Mannose 1-phosphate (R01818, EC 5.4.2.8). Catalysed by mannose-1-phosphate guanylyltransferase / phosphomannomutase: STA3757_31860.
* D-Mannose 1-phosphate <=> GDP-mannose. GTP + D-Mannose 1-phosphate <=> Diphosphate + GDP-mannose (R00885, EC 2.7.7.13). Catalysed by mannose-1-phosphate guanylyltransferase: STA3757_34610; mannose-1-phosphate guanylyltransferase: rfbM (STA3757_18450); mannose-1-phosphate guanylyltransferase / phosphomannomutase: STA3757_31860.
* Uroporphyrinogen III <=> Precorrin 2. 2 S-Adenosyl-L-methionine + Uroporphyrinogen III <=> 2 S-Adenosyl-L-homocysteine + Precorrin 2 (R03194, EC 2.1.1.107). Catalysed by uroporphyrin-III C-methyltransferase: STA3757_09830; uroporphyrinogen III methyltransferase / synthase: STA3757_38780.
* Anthraniloyl-CoA <=> 2-Methylquinolin-4-ol. Anthraniloyl-CoA + 2 Malonyl-CoA <=> 2-Methylquinolin-4-ol + 3 CO2 + 3 CoA (R12049, EC 2.3.1.-). Catalysed by acyl carrier protein: acpP (STA3757_44420).
* Indoleglycerol phosphate <=> Indole. Indoleglycerol phosphate <=> Indole + D-Glyceraldehyde 3-phosphate (R02340, EC 4.2.1.20). Catalysed by tryptophan synthase alpha chain: trpA; tryptophan synthase beta chain: trpB.
* L-Methionine <=> S-Adenosyl-L-methionine. Orthophosphate + Diphosphate + S-Adenosyl-L-methionine <=> ATP + L-Methionine + H2O (R00177, EC 2.5.1.6). Catalysed by S-adenosylmethionine synthetase: STA3757_29680, STA3757_33020.
* Acetyl-CoA + Oxaloacetate <=> Citrate. Citrate + CoA <=> Acetyl-CoA + H2O + Oxaloacetate (R00351, EC 2.3.3.1, 2.3.3.5). Catalysed by citrate synthase: STA3757_37650.
* Citrate <=> cis-Aconitate. Citrate <=> cis-Aconitate + H2O (R01325, EC 4.2.1.3). Catalysed by aconitate hydratase 2 / 2-methylisocitrate dehydratase: acnB (STA3757_05850).
* cis-Aconitate <=> Isocitrate. Isocitrate <=> cis-Aconitate + H2O (R01900, EC 4.2.1.3). Catalysed by aconitate hydratase 2 / 2-methylisocitrate dehydratase: acnB.
* L-Arogenate <=> L-Tyrosine. L-Arogenate + NADP+ <=> L-Tyrosine + CO2 + NADPH + H+ (R00733, EC 1.3.1.78). Catalysed by arogenate dehydrogenase (NADP+): STA3757_37290.
* L-Arogenate <=> L-Phenylalanine. L-Arogenate <=> L-Phenylalanine + H2O + CO2 (R00691, EC 4.2.1.51). Catalysed by prephenate dehydratase: STA3757_00250.
* 2-Methyl-6-solanyl-1,4-benzoquinol <=> Plastoquinol-9. S-Adenosyl-L-methionine + 2-Methyl-6-solanyl-1,4-benzoquinol <=> S-Adenosyl-L-homocysteine + Plastoquinol-9 (R10709, EC 2.1.1.295). Catalysed by MPBQ/MSBQ methyltransferase: STA3757_03790.
* L-Histidine => Hercynine. L-Histidine + 3 S-Adenosyl-L-methionine + H+ <=> Hercynine + 3 S-Adenosyl-L-homocysteine (R01169, EC 2.1.1.44). Catalysed by L-histidine Nalpha-methyltransferase: STA3757_33540.
* trans,trans-Farnesyl diphosphate <=> di-trans,poly-cis-Undecaprenyl diphosphate. trans,trans-Farnesyl diphosphate + 8 Isopentenyl diphosphate <=> di-trans,poly-cis-Undecaprenyl diphosphate + 8 Diphosphate (R06447, EC 2.5.1.31). Catalysed by undecaprenyl diphosphate synthase: STA3757_00810.
* Acyl-carrier protein + Malonyl-CoA <=> Malonyl-[acyl-carrier protein]. Malonyl-CoA + Acyl-carrier protein <=> CoA + Malonyl-[acyl-carrier protein] (R01626, EC 2.3.1.39). Catalysed by [acyl-carrier-protein] S-malonyltransferase: STA3757_47020.
* Acetyl-CoA <=> Malonyl-CoA. ATP + Acetyl-CoA + HCO3- <=> ADP + Orthophosphate + Malonyl-CoA (R00742, EC 6.4.1.2). Catalysed by acetyl-CoA carboxylase, biotin carboxylase subunit: STA3757_25210; acetyl-CoA carboxylase carboxyl transferase subunit alpha: STA3757_02860; acetyl-CoA carboxylase carboxyl transferase subunit beta: STA3757_36900; acetyl-CoA carboxylase biotin carboxyl carrier protein: STA3757_25060.
* Acetate <=> Acetyl-CoA. ATP + Acetate + CoA <=> AMP + Diphosphate + Acetyl-CoA (R00235, EC 6.2.1.1). Catalysed by acetyl-CoA synthetase: acsA (STA3757_23210), STA3757_35910.
* cis-beta-D-Glucosyl-2-hydroxycinnamate <=> cis-2-Hydroxycinnamate. cis-beta-D-Glucosyl-2-hydroxycinnamate + H2O <=> cis-2-Hydroxycinnamate + D-Glucose (R04998, EC 3.2.1.21). Catalysed by beta-glucosidase: STA3757_47740; beta-glucosidase: STA3757_07390.
* Malonyl-CoA <=> Dodecanoyl-[acyl-carrier protein]. Malonyl-CoA + Acetyl-CoA <=> Dodecanoyl-[acyl-carrier protein] (R11671). Catalysed by 3-oxoacyl-[acyl-carrier protein] reductase: fabG (STA3757_15420); enoyl-[acyl-carrier protein] reductase I: envM (STA3757_16180); [acyl-carrier-protein] S-malonyltransferase: STA3757_47020.
* L-Aspartate <=> Oxaloacetate. L-Aspartate + 2-Oxoglutarate <=> Oxaloacetate + L-Glutamate (R00355, EC 2.6.1.1). Catalysed by aspartate aminotransferase: STA3757_04780.
* Pyruvate <=> Phosphoenolpyruvate. ATP + Pyruvate + H2O <=> AMP + Phosphoenolpyruvate + Orthophosphate (R00199, EC 2.7.9.2). Catalysed by pyruvate, water dikinase: STA3757_00620, STA3757_00630, ppsA (STA3757_10100), STA3757_16020, STA3757_19710.
* Pyruvate <=> Phosphoenolpyruvate. ATP + Pyruvate <=> ADP + Phosphoenolpyruvate (R00200, EC 2.7.1.40). Catalysed by pyruvate kinase: STA3757_10520, STA3757_48220.
* Pyruvate <=> Acetyl-CoA. Pyruvate + CoA + NAD+ <=> Acetyl-CoA + CO2 + NADH + H+ (R00209, EC 1.2.1.104). Catalysed by pyruvate dehydrogenase E1 component subunit alpha: STA3757_25190; pyruvate dehydrogenase E1 component subunit beta: acoB (STA3757_45480); dihydrolipoyl dehydrogenase: STA3757_23280; pyruvate dehydrogenase E2 component (dihydrolipoyllysine-residue acetyltransferase): pdhC (STA3757_34130).
* Pyruvate <=> Acetyl-CoA. 2 Reduced ferredoxin + Acetyl-CoA + CO2 + 2 H+ <=> 2 Oxidized ferredoxin + Pyruvate + CoA (R01196, EC 1.2.7.1). Catalysed by pyruvate-ferredoxin/flavodoxin oxidoreductase: STA3757_05320.
* 4-Coumarate <=> 4-Hydroxystyrene. 4-Coumarate <=> 4-Hydroxystyrene + CO2 (R02952, EC 4.1.1.102). Catalysed by flavin prenyltransferase: STA3757_28260.
* Dopamine <=> 3,4-Dihydroxyphenylacetaldehyde. Dopamine + H2O + Oxygen <=> 3,4-Dihydroxyphenylacetaldehyde + Ammonia + Hydrogen peroxide (R04300, EC 1.4.3.4). Catalysed by monoamine oxidase: STA3757_07750.
* (S)-4-Hydroxymandelate <=> 4-Hydroxyphenylglyoxylate. (S)-4-Hydroxymandelate + Oxygen <=> 4-Hydroxyphenylglyoxylate + Hydrogen peroxide (R06633, EC 1.1.3.46). Catalysed by 4-hydroxymandelate oxidase: STA3757_22630.
* L-Tyrosine <=> 3-(4-Hydroxyphenyl)pyruvate. L-Tyrosine + 2-Oxoglutarate <=> 3-(4-Hydroxyphenyl)pyruvate + L-Glutamate (R00734, EC 2.6.1.1, 2.6.1.9). Catalysed by aspartate aminotransferase: STA3757_04780; histidinol-phosphate aminotransferase: STA3757_06580, STA3757_45970.
* Geranylgeranyl diphosphate <=> Phytyl diphosphate. Geranylgeranyl diphosphate + 3 H+ + 3 NADPH <=> Phytyl diphosphate + 3 NADP+ (R02063, EC 1.3.1.83). Catalysed by geranylgeranyl diphosphate/geranylgeranyl-bacteriochlorophyllide a reductase: chlP (STA3757_13410).
* Geranylgeranyl diphosphate <=> all-trans-Nonaprenyl diphosphate. Geranylgeranyl diphosphate + 5 Isopentenyl diphosphate <=> all-trans-Nonaprenyl diphosphate + 5 Diphosphate (R09251, EC 2.5.1.85). Catalysed by all-trans-nonaprenyl-diphosphate synthase: STA3757_20020.
* Dimethylallyl diphosphate <=> tRNA containing 6-isopentenyladenosine. Dimethylallyl diphosphate + tRNA adenine <=> Diphosphate + tRNA containing 6-isopentenyladenosine (R01122, EC 2.5.1.75). Catalysed by tRNA dimethylallyltransferase: STA3757_06620.
* Dimethylallyl diphosphate <=> 1-Hydroxy-2-methyl-2-butenyl 4-diphosphate. Dimethylallyl diphosphate + 2 Oxidized ferredoxin + H2O <=> 1-Hydroxy-2-methyl-2-butenyl 4-diphosphate + 2 Reduced ferredoxin + 2 H+ (R08210, EC 1.17.7.4). Catalysed by 4-hydroxy-3-methylbut-2-en-1-yl diphosphate reductase: STA3757_25550.
* Isochorismate <=> Salicylate. Isochorismate <=> Salicylate + Pyruvate (R06602, EC 4.2.99.21). Catalysed by isochorismate pyruvate lyase: STA3757_01320.
* L-Valine <=> 3-Methyl-2-oxobutanoic acid. L-Valine + Pyruvate <=> 3-Methyl-2-oxobutanoic acid + L-Alanine (R01215, EC 2.6.1.66). Catalysed by valine--pyruvate aminotransferase: STA3757_45320.
* L-Histidine <=> Histamine. L-Histidine <=> Histamine + CO2 (R01167, EC 4.1.1.22). Catalysed by histidine decarboxylase: hdc (STA3757_05490).
* 2-Oxoglutarate <=> Succinyl-CoA. 2-Oxoglutarate + CoA + NAD+ <=> Succinyl-CoA + CO2 + NADH + H+ (R08549, EC 1.2.1.105). Catalysed by dihydrolipoyl dehydrogenase: STA3757_23280.
* L-Glutamate <=> 2-Oxoglutarate. 2 L-Glutamate + NADP+ <=> L-Glutamine + 2-Oxoglutarate + NADPH + H+ (R00114, EC 1.4.1.13). Catalysed by glutamate synthase (NADPH) small chain: STA3757_02310.
* L-Glutamate <=> L-Glutamyl 5-phosphate. ATP + L-Glutamate <=> ADP + L-Glutamyl 5-phosphate (R00239, EC 2.7.2.11). Catalysed by glutamate 5-kinase: STA3757_43620.
* L-Glutamate <=> N-Acetyl-L-glutamate. Acetyl-CoA + L-Glutamate <=> CoA + N-Acetyl-L-glutamate (R00259, EC 2.3.1.1). Catalysed by glutamate N-acetyltransferase / amino-acid N-acetyltransferase: STA3757_21530.
* N-Acetyl-L-glutamate <=> N-Acetyl-L-glutamate 5-phosphate. ATP + N-Acetyl-L-glutamate <=> ADP + N-Acetyl-L-glutamate 5-phosphate (R02649, EC 2.7.2.8). Catalysed by acetylglutamate kinase: STA3757_28310.
* L-Glutamate + L-Aspartate 4-semialdehyde <=> 2-Oxoglutarate + L-2,4-Diaminobutanoate (R06977, EC 2.6.1.76). Catalysed by diaminobutyrate-2-oxoglutarate transaminase: ectB (STA3757_31040).
* Uroporphyrinogen I <=> Coproporphyrinogen I. Uroporphyrinogen I <=> Coproporphyrinogen I + 4 CO2 (R04972, EC 4.1.1.37). Catalysed by uroporphyrinogen decarboxylase: STA3757_45230.
* Protoporphyrin <=> Magnesium protoporphyrin. ATP + Protoporphyrin + Magnesium cation + H2O <=> ADP + Orthophosphate + Magnesium protoporphyrin + 2 H+ (R03877, EC 6.6.1.1). Catalysed by magnesium chelatase subunit H: STA3757_18090, STA3757_42640; magnesium chelatase subunit D: STA3757_08260; magnesium chelatase subunit I: chlI (STA3757_33520).
* Magnesium protoporphyrin <=> Magnesium protoporphyrin monomethyl ester. S-Adenosyl-L-methionine + Magnesium protoporphyrin <=> S-Adenosyl-L-homocysteine + Magnesium protoporphyrin monomethyl ester (R04237, EC 2.1.1.11). Catalysed by magnesium-protoporphyrin O-methyltransferase: STA3757_21020.
* Magnesium protoporphyrin monomethyl ester <=> 13(1)-Hydroxy-magnesium-protoporphyrin IX 13-monomethyl ester. Magnesium protoporphyrin monomethyl ester + NADPH + H+ + Oxygen <=> 13(1)-Hydroxy-magnesium-protoporphyrin IX 13-monomethyl ester + NADP+ + H2O (R06265, EC 1.14.13.81). Catalysed by magnesium-protoporphyrin IX monomethyl ester (oxidative) cyclase: STA3757_30850, STA3757_37100.
* 13(1)-Hydroxy-magnesium-protoporphyrin IX 13-monomethyl ester <=> 13(1)-Oxo-magnesium-protoporphyrin IX 13-monomethyl ester. 13(1)-Hydroxy-magnesium-protoporphyrin IX 13-monomethyl ester + NADPH + H+ + Oxygen <=> 13(1)-Oxo-magnesium-protoporphyrin IX 13-monomethyl ester + NADP+ + 2 H2O (R06266, EC 1.14.13.81). Catalysed by magnesium-protoporphyrin IX monomethyl ester (oxidative) cyclase: STA3757_30850, STA3757_37100.
* 13(1)-Oxo-magnesium-protoporphyrin IX 13-monomethyl ester <=> Divinylprotochlorophyllide. 13(1)-Oxo-magnesium-protoporphyrin IX 13-monomethyl ester + NADPH + H+ + Oxygen <=> Divinylprotochlorophyllide + NADP+ + 2 H2O (R06267, EC 1.14.13.81). Catalysed by magnesium-protoporphyrin IX monomethyl ester (oxidative) cyclase: STA3757_30850, STA3757_37100.
* Biliverdin <=> (3Z)-Phycocyanobilin. Biliverdin + 4 Reduced ferredoxin <=> (3Z)-Phycocyanobilin + 4 Oxidized ferredoxin (R05817, EC 1.3.7.5). Catalysed by phycocyanobilin:ferredoxin oxidoreductase: pcyA (STA3757_20420), STA3757_39780.
* Biliverdin <=> 15,16-Dihydrobiliverdin. Biliverdin + Reduced ferredoxin <=> 15,16-Dihydrobiliverdin + Oxidized ferredoxin (R05818, EC 1.3.7.2). Catalysed by 15,16-dihydrobiliverdin:ferredoxin oxidoreductase: STA3757_01140.
* 15,16-Dihydrobiliverdin <=> (3Z)-Phycoerythrobilin. 15,16-Dihydrobiliverdin + Reduced ferredoxin <=> (3Z)-Phycoerythrobilin + Oxidized ferredoxin (R05819, EC 1.3.7.3). Catalysed by phycoerythrobilin:ferredoxin oxidoreductase: STA3757_01130.
* Heme <=> Heme O. Heme + H2O + trans,trans-Farnesyl diphosphate <=> Heme O + Diphosphate (R07411, EC 2.5.1.141). Catalysed by heme o synthase: ctaB (STA3757_33310).
* Heme O <=> Heme A. Heme O + H2O + 2 Acceptor <=> Heme A + 2 Reduced acceptor (R07412, EC 1.17.99.9). Catalysed by heme a synthase: STA3757_33320.
* Heme <=> Biliverdin. Heme + 6 Reduced ferredoxin + 3 Oxygen + 6 H+ <=> Biliverdin + Fe2+ + CO + 6 Oxidized ferredoxin + 3 H2O (R11579, EC 1.14.15.20). Catalysed by heme oxygenase (biliverdin-producing, ferredoxin): STA3757_16950, STA3757_27750.
* 3-Phospho-D-glycerate <=> 3-Phospho-D-glyceroyl phosphate. ATP + 3-Phospho-D-glycerate <=> ADP + 3-Phospho-D-glyceroyl phosphate (R01512, EC 2.7.2.3). Catalysed by phosphoglycerate kinase: STA3757_46600.
* 3-Phospho-D-glycerate <=> 3-Phosphonooxypyruvate. 3-Phospho-D-glycerate + NAD+ <=> 3-Phosphonooxypyruvate + NADH + H+ (R01513, EC 1.1.1.95). Catalysed by D-3-phosphoglycerate dehydrogenase / 2-oxoglutarate reductase: STA3757_11710.
* L-Serine <=> Pyruvate. L-Serine <=> Pyruvate + Ammonia (R00220, EC 4.3.1.19). Catalysed by threonine dehydratase: ilvA (STA3757_35930), STA3757_48200.
* O-Phospho-L-serine <=> 3-Phosphonooxypyruvate. O-Phospho-L-serine + 2-Oxoglutarate <=> 3-Phosphonooxypyruvate + L-Glutamate (R04173, EC 2.6.1.52). Catalysed by phosphoserine aminotransferase: STA3757_13720.
* L-Homocysteine <=> L-Methionine. 5-Methyltetrahydrofolate + L-Homocysteine <=> Tetrahydrofolate + L-Methionine (R00946, EC 2.1.1.13). Catalysed by 5-methyltetrahydrofolate--homocysteine methyltransferase: metH (STA3757_17310).
* 2-(2'-Methylthio)ethylmalic acid <=> 3-(2'-Methylthio)ethylmalic acid (R08620, EC 4.2.1.170). Catalysed by 3-isopropylmalate/(R)-2-methylmalate dehydratase large subunit: leuC.
* 2-Oxo-5-methylthiopentanoic acid <=> Homomethionine. 2-Oxo-5-methylthiopentanoic acid + L-Amino acid <=> Homomethionine + 2-Oxo acid (R08622, EC 2.6.1.-). Catalysed by branched-chain amino acid aminotransferase: ilvE.
* 2-Phospho-D-glycerate <=> Phosphoenolpyruvate. 2-Phospho-D-glycerate <=> Phosphoenolpyruvate + H2O (R00658, EC 4.2.1.11). Catalysed by enolase 1/2/3: eno1 (STA3757_19980).
